One subsystem of AGORA 1.03 Pseudomonas fluorescens PfO-1, a genome-scale metabolic model of Pseudomonas fluorescens PfO-1: 3 reactions and 12 genes.

1. Carboxylic Acid Dissociation
   CO2 + H2O <=> H+ + Bicarbonate  (cytosol)
   Genes: g.353.peg.2923 or g.353.peg.5209 or g.353.peg.4040 or g.353.peg.2543

2. Inorganic Triphosphatase, EC 3.6.1.25
   H2O + triphosphate(5-) => H+ + phosphate + Diphosphate  (cytosol)

3. Peroxidase (Multiple Substrates), EC 1.11.1.21, 1.11.1.6, 1.11.1.7
   Hydrogen peroxide + methanol => formaldehyde + 2 H2O  (cytosol)
   Genes: (g.353.peg.4810 or g.353.peg.753 or g.353.peg.147 or g.353.peg.64 or g.353.peg.5690 or g.353.peg.2169 or g.353.peg.4808 or g.353.peg.1181) or g.353.peg.1181

Subsystem: Miscellaneous